A KEGG organism pathway
Organism: Campylobacter jejuni subsp. jejuni 00-1597 (Prokaryotes > Bacteria > Campylobacterota > Campylobacter)
Derived from the reference map by orthology, which does not show that the pathway is active here.

Reaction sequence 1:
Step 1: L-Glutamate => L-Glutamyl 5-phosphate. ATP + L-Glutamate <=> ADP + L-Glutamyl 5-phosphate (R00239, EC 2.7.2.11). Catalysed by glutamate 5-kinase: PJ17_00495.
Step 2: L-Glutamyl 5-phosphate => L-Glutamate 5-semialdehyde. L-Glutamate 5-semialdehyde + Orthophosphate + NADP+ <=> L-Glutamyl 5-phosphate + NADPH + H+ (R03313, EC 1.2.1.41). Catalysed by glutamate-5-semialdehyde dehydrogenase: PJ17_02705.
Step 3: L-Glutamate 5-semialdehyde <=> (S)-1-Pyrroline-5-carboxylate. L-Glutamate 5-semialdehyde <=> (S)-1-Pyrroline-5-carboxylate + H2O (R03314). Non-enzymatic.
Step 4: (S)-1-Pyrroline-5-carboxylate <=> L-Proline. L-Proline + NADP+ <=> (S)-1-Pyrroline-5-carboxylate + NADPH + H+ (R01251, EC 1.5.1.2). Catalysed by pyrroline-5-carboxylate reductase: PJ17_05525.

Reaction sequence 2:
Step 1: L-Proline => (S)-1-Pyrroline-5-carboxylate. L-Proline + Quinone <=> (S)-1-Pyrroline-5-carboxylate + Hydroquinone (R01253, EC 1.5.5.2). Catalysed by RHH-type transcriptional regulator, proline utilization regulon repressor / proline dehydrogenase / delta 1-pyrroline-5-carboxylate dehydrogenase: PJ17_07860.
Step 2: (S)-1-Pyrroline-5-carboxylate <=> L-Glutamate 5-semialdehyde. L-Glutamate 5-semialdehyde <=> (S)-1-Pyrroline-5-carboxylate + H2O (R03314). Non-enzymatic.
Step 3: L-Glutamate 5-semialdehyde => L-Glutamate. L-Glutamate 5-semialdehyde + NADP+ + H2O <=> L-Glutamate + NADPH + H+ (R13148, EC 1.2.1.88). Catalysed by RHH-type transcriptional regulator, proline utilization regulon repressor / proline dehydrogenase / delta 1-pyrroline-5-carboxylate dehydrogenase: PJ17_07860.

Further reactions:
* L-Arginine => Agmatine. L-Arginine <=> Agmatine + CO2 (R00566, EC 4.1.1.19). Catalysed by arginine decarboxylase: PJ17_03705.
* (S)-1-Pyrroline-5-carboxylate <=> L-Proline. L-Proline + NAD+ <=> (S)-1-Pyrroline-5-carboxylate + NADH + H+ (R01248, EC 1.5.1.2). Catalysed by pyrroline-5-carboxylate reductase: PJ17_05525.
* Agmatine => N-Carbamoylputrescine. Agmatine + H2O <=> N-Carbamoylputrescine + Ammonia (R01416, EC 3.5.3.12). Catalysed by agmatine deiminase: PJ17_04625.
* N-Carbamoylputrescine => Putrescine. N-Carbamoylputrescine + H2O <=> Putrescine + CO2 + Ammonia (R01152, EC 3.5.1.53). Catalysed by N-carbamoylputrescine amidase: PJ17_04615.
* Carboxyspermidine => Spermidine. Carboxyspermidine <=> Spermidine + CO2 (R09081, EC 4.1.1.96). Catalysed by carboxynorspermidine decarboxylase: PJ17_07920.
* L-Glutamate 5-semialdehyde => L-Glutamate. L-Glutamate 5-semialdehyde + NAD+ + H2O <=> L-Glutamate + NADH + H+ (R00245, EC 1.2.1.88). Catalysed by RHH-type transcriptional regulator, proline utilization regulon repressor / proline dehydrogenase / delta 1-pyrroline-5-carboxylate dehydrogenase: PJ17_07860.
* (S)-1-Pyrroline-5-carboxylate => L-Glutamate. (S)-1-Pyrroline-5-carboxylate + NAD+ + 2 H2O <=> L-Glutamate + NADH + H+ (R00707, EC 1.2.1.88). Catalysed by RHH-type transcriptional regulator, proline utilization regulon repressor / proline dehydrogenase / delta 1-pyrroline-5-carboxylate dehydrogenase: PJ17_07860.
* L-1-Pyrroline-3-hydroxy-5-carboxylate => Hydroxyproline. Hydroxyproline + NAD+ <=> L-1-Pyrroline-3-hydroxy-5-carboxylate + NADH + H+ (R03291, EC 1.5.1.2). Catalysed by pyrroline-5-carboxylate reductase: PJ17_05525.
* L-1-Pyrroline-3-hydroxy-5-carboxylate => Hydroxyproline. Hydroxyproline + NADP+ <=> L-1-Pyrroline-3-hydroxy-5-carboxylate + NADPH + H+ (R03293, EC 1.5.1.2). Catalysed by pyrroline-5-carboxylate reductase: PJ17_05525.
* L-4-Hydroxyglutamate semialdehyde => L-erythro-4-Hydroxyglutamate. L-erythro-4-Hydroxyglutamate + NADH + H+ <=> L-4-Hydroxyglutamate semialdehyde + NAD+ + H2O (R05051, EC 1.2.1.88). Catalysed by RHH-type transcriptional regulator, proline utilization regulon repressor / proline dehydrogenase / delta 1-pyrroline-5-carboxylate dehydrogenase: PJ17_07860.
* L-erythro-4-Hydroxyglutamate => (4R)-4-Hydroxy-2-oxoglutarate. L-erythro-4-Hydroxyglutamate + 2-Oxoglutarate <=> (4R)-4-Hydroxy-2-oxoglutarate + L-Glutamate (R05052, EC 2.6.1.1). Catalysed by aspartate aminotransferase: PJ17_03695.
* L-1-Pyrroline-3-hydroxy-5-carboxylate => L-erythro-4-Hydroxyglutamate. L-1-Pyrroline-3-hydroxy-5-carboxylate + NAD+ + 2 H2O <=> L-erythro-4-Hydroxyglutamate + NADH + H+ (R04444, EC 1.2.1.88). Catalysed by RHH-type transcriptional regulator, proline utilization regulon repressor / proline dehydrogenase / delta 1-pyrroline-5-carboxylate dehydrogenase: PJ17_07860.
* L-1-Pyrroline-3-hydroxy-5-carboxylate => L-erythro-4-Hydroxyglutamate. L-1-Pyrroline-3-hydroxy-5-carboxylate + NADP+ + 2 H2O <=> L-erythro-4-Hydroxyglutamate + NADPH + H+ (R04445, EC 1.2.1.88). Catalysed by RHH-type transcriptional regulator, proline utilization regulon repressor / proline dehydrogenase / delta 1-pyrroline-5-carboxylate dehydrogenase: PJ17_07860.
* Carboxynorspermidine => Norspermidine. Carboxynorspermidine <=> Norspermidine + CO2 (R09082, EC 4.1.1.96). Catalysed by carboxynorspermidine decarboxylase: PJ17_07920.

The pathway described above: Arginine and proline metabolism - Campylobacter jejuni subsp. jejuni 00-1597
KEGG pathway cjl00330
Class: Metabolism > Amino acid metabolism

Modules complete in this genome:
* Proline biosynthesis, glutamate => proline (M00015)
* Proline degradation, proline => glutamate (M00970)
